Phosphonate and phosphinate metabolism - Salmonella enterica subsp. enterica serovar Bareilly
KEGG pathway seeb00440
Organism: Salmonella enterica subsp. enterica serovar Bareilly (Prokaryotes > Bacteria > Enterobacteria > Salmonella)
Derived from the reference map by orthology, which does not show that the pathway is active here.
Class: Metabolism > Metabolism of other amino acids

[Reactions]
Phosphonoacetaldehyde => Acetaldehyde. Phosphonoacetaldehyde + H2O <=> Acetaldehyde + Orthophosphate (R00747, EC 3.11.1.1). Catalysed by phosphonoacetaldehyde hydrolase: SEEB0189_017130.
2-Aminoethylphosphonate => Phosphonoacetaldehyde. 2-Aminoethylphosphonate + Pyruvate <=> Phosphonoacetaldehyde + L-Alanine (R04152, EC 2.6.1.37). Catalysed by 2-aminoethylphosphonate-pyruvate transaminase: SEEB0189_017135.
2-Aminoethylphosphonate => 2-Acetamidoethylphosphonate. Acetyl-CoA + 2-Aminoethylphosphonate <=> 2-Acetamidoethylphosphonate + CoA (R11479, EC 2.3.1.280). Catalysed by (aminoalkyl)phosphonate N-acetyltransferase / [protein]-L-lysine N-acetyltransferase: SEEB0189_021005.
